Murein Biosynthesis in an organism or community that the file does not name
Subsystem of SRR9274774.asm1 (Gibbons-Lab/2021_microbiome_course_data), a genome-scale metabolic model of an organism or community that the file does not name. It holds 4 reactions and 5 genes.
The model file names no subsystems; reactions are grouped by the subsystem or pathway that their identifiers have in BiGG, VMH, KEGG or MetaCyc, so a group may be only a fragment of its pathway.

reaction | equation | compartment | EC | gene rule | PMID
ACNPLYS: N-Acetylneuraminate pyruvate-lyase | N-Acetyl-D-mannosamine + H2O + Phosphoenolpyruvate ⇌ N-Acetylneuraminate + Phosphate | cytosol | 2.5.1.56 | - | -
MPTG: Murein polymerizing transglycosylase | 2 Undecaprenyl-diphospho-N-acetylmuramoyl-(N-acetylglucosamine)-L-ala-D-glu-meso-2,6-diaminopimeloyl-D-ala-D-ala [cytosol] → 2 H+ [cytosol] + Two linked disacharide pentapeptide murein units (uncrosslinked, middle of chain) [periplasm] + 2 Undecaprenyl diphosphate [cytosol] | several | - | k141_11_49 or k141_20_2 or k141_24_83 or k141_24_88 or (k141_11_49 and k141_24_88) or (k141_20_2 and k141_24_88) | -
MCTP1App: Murein crosslinking transpeptidase 1A:(A2pm->D-ala) (periplasm) | Two linked disacharide pentapeptide murein units (uncrosslinked, middle of chain) → D-Alanine + Two disacharide linked murein units, pentapeptide crosslinked tetrapeptide (A2pm->D-ala) (middle of chain) | periplasm | - | k141_11_49 or k141_20_2 or k141_24_83 or k141_45_78 or (k141_20_2 and k141_45_78) | -
MLDCP1App: Murein L,D-carboxypeptidase (murein5px4p) (periplasm) | H2O + Two disacharide linked murein units, pentapeptide crosslinked tetrapeptide (A2pm->D-ala) (middle of chain) → D-Alanyl-D-alanine + Two disacharide linked murein units, tripeptide crosslinked tetrapeptide (A2pm->D-ala) (middle of chain) | periplasm | 3.4.17.13 | - | -

Genes: k141_11_49, k141_20_2, k141_24_83, k141_45_78, k141_24_88